GEM_coregenes_L_reuteri_in_MRS (Wannesvb/2025_GEMS_syncom_vagina): Phenylalanine, tyrosine and tryptophan biosynthesis
Organism: an organism or community that the file does not name
3 reactions.
The model file names no subsystems; reactions are grouped by the subsystem or pathway that their identifiers have in BiGG, VMH, KEGG or MetaCyc, so a group may be only a fragment of its pathway.

1. QSDH
   Pyrroloquinoline-quinone + Shikimate ⇌ 3-Dehydroshikimate + Reduced pyrroloquinoline-quinone  (cytosol)

2. Quinate dehydrogenase  pyrroloquinoline quinone, EC 1.1.5.8, 1.1.99.25
   Pyrroloquinoline-quinone + Quinate ⇌ 3-Dehydroquinate + Reduced pyrroloquinoline-quinone  (cytosol)

3. Quinate dehydrogenase  NADP
   NADP+ + Quinate ⇌ 3-Dehydroquinate + H+ + NADPH  (cytosol)